Path2Models BMID000000141132: Benzoate degradation
Organism: Acidithiobacillus ferrivorans SS3
8 reactions and 4 genes.
The model assigns no subsystems; reactions are grouped by the KEGG pathway of their KEGG reaction, so a group may be only a fragment of its pathway. Arrows are two-way because the pipeline did not curate directions.

- H(+) + 3-carboxy-cis,cis-muconate(3-) <-> 2-(carboxylatomethyl)-5-oxo-2,5-dihydro-2-furoate(2-) in the intracellular. 2-Carboxy-2,5-dihydro-5-oxofuran-2-acetate lyase (decyclizing) (EC 5.5.1.2), encoded by MetaCyc_GH39_2443_MONOMER.
- H(+) + 2-(carboxylatomethyl)-5-oxo-2,5-dihydro-2-furoate(2-) <-> CO(2) + 5-oxo-4,5-dihydro-2-furylacetate in the intracellular. 4-Carboxymuconolactone carboxy-lyase (EC 4.1.1.44), encoded by MetaCyc_GH39_2627_MONOMER.
- H2O + 5-oxo-4,5-dihydro-2-furylacetate <-> H(+) + 3-oxoadipate in the intracellular. 4-carboxymethylbut-3-en-4-olide enol-lactonohydrolase (EC 3.1.1.24), no gene assigned.
- H(+) + (3E)-2-oxohex-3-enedioate <-> CO(2) + 2-Hydroxy-2,4-pentadienoate in the intracellular. 4-Oxalocrotonate carboxy-lyase (EC 4.1.1.77), no gene assigned.
- 2 H(+) + 3-carboxy-cis,cis-muconate(3-) <-> 3,4-dihydroxybenzoate + dioxygen in the intracellular. Protocatechuate:oxygen 3,4-oxidoreductase (decyclizing) (EC 1.13.11.3), no gene assigned.
- H2O + crotonoyl-CoA(4-) <-> (S)-3-hydroxybutanoyl-CoA(4-) in the intracellular. (S)-3-Hydroxybutanoyl-CoA hydro-lyase (EC 4.2.1.-, 4.2.1.116, 4.2.1.17, 4.2.1.55), encoded by MetaCyc_GH39_1615_MONOMER.
- H(+) + NADH(2-) + acetyl-CoA(4-) <-> CoA + acetaldehyde + NAD(+) in the intracellular. acetaldehyde:NAD+ oxidoreductase (CoA-acetylating) (EC 1.2.1.10), encoded by MetaCyc_GH39_1698_MONOMER.
- 2-Hydroxymuconate semialdehyde + H2O + NAD(+) <-> H(+) + NADH(2-) + (3E)-2-oxohex-3-enedioate in the intracellular. 2-Hydroxymuconate semialdehyde:NAD+ 6-oxidoreductase (EC 1.2.1.-, 1.2.1.32, 1.2.1.85), encoded by MetaCyc_GH39_1698_MONOMER.

Genes: MetaCyc_GH39_2443_MONOMER, MetaCyc_GH39_1698_MONOMER, MetaCyc_GH39_1615_MONOMER, MetaCyc_GH39_2627_MONOMER